Butanoate metabolism in an organism or community that the file does not name
Subsystem of SRR9222460.asm1 (Gibbons-Lab/2021_microbiome_course_data), a genome-scale metabolic model of an organism or community that the file does not name. It holds 22 reactions and 15 genes.
The model file names no subsystems; reactions are grouped by the subsystem or pathway that their identifiers have in BiGG, VMH, KEGG or MetaCyc, so a group may be only a fragment of its pathway.

- Butanol + NADP+ -> Butanal + H+ + NADPH in the cytosol. Alcohol dehydrogenase (butanol) NADP depnedent (EC 1.1.1.-, 1.1.1.1, 1.1.1.188, 1.1.1.2, 1.1.1.21), encoded by k141_182_70.
- Butanal + H+ + NADH <-> 1-Butanol + NAD+ in the cytosol. Butanol synthase (EC 1.1.1.-), encoded by k141_171_34 or k141_182_70 or k141_186_5.
- Butanal + H+ + NADPH -> 1-Butanol + NADP+ in the cytosol. Butanol synthase (NADPH) (EC 1.1.1.-, 1.1.1.1, 1.1.1.188, 1.1.1.2, 1.1.1.21), encoded by k141_146_84 or k141_182_70.
- (R)-3-Hydroxybutanoate + NAD+ <-> Acetoacetate + H+ + NADH in the cytosol. 3-HYDROXYBUTYRATE-DEHYDROGENASE-RXN (EC 1.1.1.30), no gene assigned.
- R R 2 3 Butanediol + NAD+ <-> R Acetoin + H+ + NADH in the cytosol. R R  butanediol dehydrogenase (EC 1.1.1.4), encoded by k141_109_78 or k141_166_6.
- R Acetoin + NAD+ -> Diacetyl + H+ + NADH in the cytosol. Acetoin dehydrogenase (EC 1.1.1.303), encoded by k141_109_78.
- Diacetyl + NADH + H+ -> R Acetoin + NAD+ in the cytosol. ACTD_1, encoded by k141_109_44.
- R Acetoin + NADP+ -> Diacetyl + H+ + NADPH in the cytosol. Acetoin dehydrogenase, encoded by k141_109_78.
- Diacetyl + NADH + H+ -> S-acetoin + NAD+ in the cytosol. SAOR, encoded by k141_109_44.
- Acetaldehyde + Acetyl-CoA + H+ + NADH <-> S-acetoin + CoA + NAD+ in the cytosol. AAAN, encoded by k141_25_16.
- ATP + Butyrate (n-C4:0) <-> ADP + Butanoyl phosphate in the cytosol. Butyrate kinase (EC 2.7.2.7), no gene assigned.
- Butanoyl-CoA + Phosphate <-> Butanoyl phosphate + CoA in the cytosol. Phosphate butyryltransferase (EC 2.3.1.19), encoded by k141_122_83.
- Acetoacetyl-CoA + H+ + NADPH <-> (S)-3-Hydroxybutanoyl-CoA + NADP+ in the cytosol. 3-Hydroxybutanoyl-CoA:NADP+ oxidoreductase (EC 1.1.1.157, 1.1.1.35), encoded by k141_122_306.
- CO2 + H2O <-> H+ + Bicarbonate in the cytosol. HCO3 equilibration reaction (EC 4.2.1.1), spontaneous (no gene).
- Hydroxymethylglutaryl CoA -> Acetoacetate + Acetyl-CoA in the cytosol. HMGL_2, encoded by k141_122_305.
- Acetyl-CoA + 4-hydroxybutyrate -> 4-Hydroxybutanoyl-CoA + Acetate + H+ in the cytosol. A4HBCT, encoded by k141_122_302.
- 4-Hydroxybutanoyl-CoA -> H2O + Vinylacetyl-CoA in the cytosol. 4-hydroxybutanoyl-CoA dehydratase, no gene assigned.
- 4 H+ + Vinylacetyl-CoA <-> Crotonyl-CoA in the cytosol. VACOAI_2, no gene assigned.
- 2 H+ + NADH + Succinic semialdehyde <-> 4-hydroxybutyrate + NAD+ in the cytosol. SSAH, encoded by k141_66_4.
- Crotonoyl-CoA + H+ + NADPH -> Butanoyl-CoA + NADP+ in the cytosol. T2ECR, encoded by k141_122_307 or k141_76_9.
- Butanoyl-CoA + H+ + NADPH -> Butanal + CoA + NADP+ in the cytosol. BNOCA, encoded by k141_182_70.
- Butanoyl-CoA + H+ + NADH -> Butanal + CoA + NAD+ in the cytosol. Butyryl-coA reductase (NADH) (EC 1.2.1.10, 1.2.1.57, 1.2.1.87), encoded by k141_182_70.